Rhodoluna (celawson87/reverseEcology): Porphyrin and chlorophyll metabolism
Organism: an organism or community that the file does not name
10 reactions and 9 genes.
The model file names no subsystems; reactions are grouped by the subsystem or pathway that their identifiers have in BiGG, VMH, KEGG or MetaCyc, so a group may be only a fragment of its pathway.

1. 5-Aminolevulinate hydro-lyase(adding 5-aminolevulinate and (rxn00029_c), EC 4.2.1.24
   2 5-Aminolevulinate => 2 H2O + H+ + Porphobilinogen  (cytosol)
   Genes: Rhodoluna_CDS_1654

2. Porphobilinogen ammonia-lyase (polymerizing) (rxn00060_c), EC 2.5.1.61, 4.3.1.8
   H2O + 4 Porphobilinogen => 4 NH3 + Hydroxymethylbilane  (cytosol)
   Genes: Rhodoluna_CDS_1655

3. Uroporphyrinogen I carboxy-lyase (rxn03384_c), EC 4.1.1.37
   4 H+ + UroporphyrinogenI <=> 4 CO2 + CoproporphyrinogenI  (cytosol)
   Genes: Rhodoluna_CDS_1657

4. (S)-4-Amino-5-oxopentanoate 4,5-aminomutase (rxn01629_c), EC 5.4.3.8
   5-Aminolevulinate <=> L-Glutamate1-semialdehyde  (cytosol)
   Genes: Rhodoluna_CDS_1653

5. L-glutamate-semialdehyde: NADP+ (rxn06591_c), EC 1.2.1.70
   NADPH + H+ + L-Glutamyl-tRNA-Glu <=> NADP + L-Glutamate1-semialdehyde + tRNA-Glu  (cytosol)
   Genes: Rhodoluna_CDS_1656

6. L-Glutamate:tRNA(Glu) ligase (AMP-forming) (rxn06937_c), EC 6.1.1.17, 6.1.1.24
   ATP + L-Glutamate + H+ + tRNA-Glu => PPi + AMP + L-Glutamyl-tRNA-Glu  (cytosol)
   Genes: Rhodoluna_CDS_2418

7. Uroporphyrinogen-III carboxy-lyase (rxn02288_c), EC 4.1.1.37
   4 H+ + UroporphyrinogenIII <=> 4 CO2 + CoproporphyrinogenIII  (cytosol)
   Genes: Rhodoluna_CDS_1657

8. Coproporphyrinogen:oxygen oxidoreductase(decarboxylating) (rxn02303_c), EC 1.3.3.3
   O2 + 2 H+ + CoproporphyrinogenIII <=> 2 H2O + 2 CO2 + ProtoporphyrinogenIX  (cytosol)
   Genes: Rhodoluna_CDS_1972

9. Protoporphyrin ferro-lyase (rxn00224_c), EC 4.99.1.1
   Protoporphyrin + Fe2+ <=> Heme + 2 H+  (cytosol)
   Genes: Rhodoluna_CDS_1660

10. Heme O synthase (rxn08707_c), EC 2.5.1.-
   H2O + Heme + Farnesyldiphosphate <=> PPi + hemeO  (cytosol)
   Genes: Rhodoluna_CDS_2141

Genes: Rhodoluna_CDS_1654, Rhodoluna_CDS_1657, Rhodoluna_CDS_1653, Rhodoluna_CDS_2141, Rhodoluna_CDS_1655, Rhodoluna_CDS_1656, Rhodoluna_CDS_2418, Rhodoluna_CDS_1660, Rhodoluna_CDS_1972